One subsystem of EMBL GEMs Brachyspira pilosicoli P43 6 78, a genome-scale metabolic model of Brachyspira pilosicoli P43 6 78: 47 reactions and 19 genes.
The model file names no subsystems; reactions are grouped by the subsystem or pathway that their identifiers have in BiGG, VMH, KEGG or MetaCyc, so a group may be only a fragment of its pathway.

- D-Arabinose 5-phosphate + H2O + Phosphoenolpyruvate -> 3-Deoxy-D-manno-octulosonate 8-phosphate + Phosphate in the cytosol. 3-deoxy -D-manno-octulosonic -acid 8-phosphate synthase (EC 2.5.1.55), encoded by WP_015274153.1.
- H2O + 3-Deoxy-D-manno-octulosonate 8-phosphate -> 3-Deoxy-D-manno-2-octulosonate + Phosphate in the cytosol. 3-deoxy-manno-octulosonate-8-phosphatase (EC 3.1.3.45), no gene assigned.
- CTP + 3-Deoxy-D-manno-2-octulosonate -> CMP-3-deoxy-D-manno-octulosonate + Diphosphate in the cytosol. 3-deoxy-manno-octulosonate cytidylyltransferase (EC 2.7.7.38), encoded by WP_013243899.1.
- CMP-3-deoxy-D-manno-octulosonate + 2,3,2'3'-Tetrakis(beta-hydroxymyristoyl)-D-glucosaminyl-1,6-beta-D-glucosamine 1,4'-bisphosphate -> CMP + H+ + KDO-lipid IV(A) in the cytosol. 3-deoxy-D-manno-octulosonic acid transferase (EC 2.4.99.12), encoded by WP_015274972.1.
- CMP-3-deoxy-D-manno-octulosonate + KDO-lipid IV(A) -> CMP + H+ + KDO(2)-lipid IV(A) in the cytosol. 3-deoxy-D-manno-octulosonic acid transferase (EC 2.4.99.13), encoded by WP_015274972.1.
- Dodecanoyl-ACP (n-C12:0ACP) + KDO(2)-lipid IV(A) -> Acyl carrier protein + KDO(2)-lipid IV(A) with laurate in the cytosol. Endotoxin Synthesis (lauroyl transferase) (EC 2.3.1.241), encoded by WP_015274894.1.
- (R)-3-Hydroxytetradecanoyl-[acyl-carrier protein] + UDP-N-acetyl-D-glucosamine <-> Acyl carrier protein + UDP-3-O-(3-hydroxytetradecanoyl)-N-acetylglucosamine in the cytosol. UDP-N-acetylglucosamine acyltransferase (EC 2.3.1.129), encoded by WP_015274924.1 or (WP_013243488.1 and WP_015274924.1).
- (R)-3-Hydroxytetradecanoyl-[acyl-carrier protein] + UDP-2-N-acetylglucose-2,3-diamine <-> Acyl carrier protein + H+ + UDP-3-N-(3-hydroxytetradecanoyl)-2-N-acetylglucosediamine in the cytosol. UDP-2-N-acetylglucose-2,3-diamine acyltransferase, encoded by WP_015274924.1.
- H2O + UDP-3-N-(3-hydroxytetradecanoyl)-2-N-acetylglucosediamine -> Acetate + UDP-3-N-(3-hydroxytetradecanoyl)-glucose-2,3-diamine in the cytosol. UDP-3-N-2-N-acetylglucosediamine deacetylase, no gene assigned.
- (R)-3-Hydroxytetradecanoyl-[acyl-carrier protein] + UDP-3-N-(3-hydroxytetradecanoyl)-glucose-2,3-diamine -> Acyl carrier protein + H+ + UDP-2,3-bis(3-hydroxytetradecanoyl)glucosediamine in the cytosol. UDP-3-N-(3-hydroxymyristoyl)glucosediamine 2-N-acyltransferase, encoded by WP_014936734.1.
- 2,3-Bis(3-hydroxytetradecanoyl)-beta-D-glucosediamine 1-phosphate + UDP-2,3-bis(3-hydroxytetradecanoyl)glucosediamine -> H+ + UDP + Lipid A Disaccharide (glucosediaminyl) in the cytosol. Lipid A disaccaride synthase (glucosediaminyl), encoded by WP_015274925.1.
- ATP + Lipid A Disaccharide (glucosediaminyl) -> ADP + H+ + 2,3,2'3'-Tetrakis(beta-hydroxymyristoyl)-D-glucosaminyl-1,6-beta-D-glucosediaminyl 1,4'-bisphosphate in the cytosol. Tetraacyldisaccharide 4'kinase (glucosediaminyl), no gene assigned.
- CMP-3-deoxy-D-manno-octulosonate + 2,3,2'3'-Tetrakis(beta-hydroxymyristoyl)-D-glucosaminyl-1,6-beta-D-glucosediaminyl 1,4'-bisphosphate -> CMP + H+ + KDO-lipid IV(A) (glucosediaminyl) in the cytosol. 3-deoxy-D-manno-octulosonic acid transferase (glucosediaminyl), encoded by WP_015274972.1.
- CMP-3-deoxy-D-manno-octulosonate + KDO-lipid IV(A) (glucosediaminyl) -> CMP + H+ + KDO(2)-lipid IV(A) (glucosediaminyl) in the cytosol. 3-deoxy-D-manno-octulosonic acid transferase (glucosediaminyl), encoded by WP_015274972.1.
- Dodecanoyl-ACP (n-C12:0ACP) + KDO(2)-lipid IV(A) (glucosediaminyl) -> Acyl carrier protein + KDO(2)-lipid IV(A) with laurate (glucosediaminyl) in the cytosol. Endotoxin Synthesis (lauroyl transferase) (glucosediaminyl), encoded by WP_015274894.1.
- Myristoyl-ACP (n-C14:0ACP) + KDO(2)-lipid IV(A) with laurate (glucosediaminyl) -> Acyl carrier protein + KDO(2)-lipid (A) (glucosediaminyl) in the cytosol. Endotoxin Synthesis (myristoyl transferase) (glucosediaminyl), no gene assigned.
- ADP-L-glycero-D-manno-heptose + KDO(2)-lipid (A) (glucosediaminyl) -> ADP + H+ + Heptosyl-kdo2-lipidA (glucosediaminyl) in the cytosol. Heptosyltransferase I (LPS core synthesis) (glucosediaminyl), no gene assigned.
- ADP-L-glycero-D-manno-heptose + Heptosyl-kdo2-lipidA (glucosediaminyl) -> ADP + H+ + Heptosyl-heptosyl-kdo2-lipidA (glucosediaminyl) in the cytosol. Heptosyltransferase II (LPS core synthesis) (glucosediaminyl), no gene assigned.
- UDPglucose + Heptosyl-heptosyl-kdo2-lipidA (glucosediaminyl) -> H+ + UDP + Glucosyl-heptosyl-heptosyl-kdo2-lipidA (glucosediamine) in the cytosol. Glucosyltransferase (LPS core synthesis) (glucosediamine) (glucosyl-(1->4Hep1)-heptosyl-(1->3)-heptosyl-(1->5)-kdo2-lipidA), no gene assigned.
- ADP-L-glycero-D-manno-heptose + Glucosyl-heptosyl-heptosyl-kdo2-lipidA (glucosediamine) -> ADP + H+ + Heptosyl-glucosyl-heptosyl-heptosyl-kdo2-lipidA (glucosediamine) in the cytosol. Heptosyltransferase (LPS core synthesis) (glucosediamine) (heptosyl-(1->3Hep2)-glucosyl-(1->4Hep1)-heptosyl-(1->3)-heptosyl-(1->5)-kdo2-lipidA), no gene assigned.
- ATP [cytosol] + H2O [cytosol] + Heptosyl-glucosyl-heptosyl-heptosyl-kdo2-lipidA (glucosediamine) [cytosol] -> ADP [cytosol] + H+ [cytosol] + Phosphate [cytosol] + Heptosyl-glucosyl-heptosyl-heptosyl-kdo2-lipidA (glucosediamine) [periplasm]. Geobacter metallireucens modelified lipid A transport via ABC system (periplasm), encoded by WP_014935930.1.
- Undecaprenyl phosphate-4-amino-4-deoxy-L-arabinose + Heptosyl-glucosyl-heptosyl-heptosyl-kdo2-lipidA (glucosediamine) -> Undecaprenyl phosphate + 4-Amino-4-deoxy-L-arabinose modified core oligosaccharide lipid A (G. metallireducens, variant 2) in the periplasm. 4-amino-4-deoxy-L-arabinotransferase (LPS lipid A modification, periplasmic face of membrane)), no gene assigned.
- ATP [cytosol] + H2O [cytosol] + 4-Amino-4-deoxy-L-arabinose modified core oligosaccharide lipid A (G. metallireducens, variant 2) [periplasm] -> ADP [cytosol] + H+ [cytosol] + Phosphate [cytosol] + 4-Amino-4-deoxy-L-arabinose modified core oligosaccharide lipid A (G. metallireducens, variant 2) [extracellular space]. G. metallireducens core lipid A transport via ABC system (periplasm to extracellular), no gene assigned.
- Undecaprenyl phosphate [periplasm] -> Undecaprenyl phosphate [cytosol]. Undecaprenyl phosphate transport (cytoplasm to periplasm), no gene assigned.
- Undecaprenyl phosphate + UDPgalactose -> UMP + Undecaprenyl-diphosphate-galactose in the cytosol. Galactosyltransferase LPS O antigen biosynthesis, no gene assigned.
- DTDP-L-rhamnose + Undecaprenyl-diphosphate-galactose -> DTDP + H+ + Undecaprenyl-diphosphate-galactose-rhamnose in the cytosol. Rhamnosyl transferase LPS O antigen biosynthesis, no gene assigned.
- GDP-D-mannose + Undecaprenyl-diphosphate-galactose-rhamnose -> GDP + H+ + Undecaprenyl-diphosphate-galactose-rhamnose-mannose in the cytosol. Mannosyl transferase LPS O antigen biosynthesis, no gene assigned.
- Undecaprenyl-diphosphate-galactose-rhamnose-mannose + CDP-abequose -> CDP + H+ + Undecaprenyl diphosphate galactose-rhamnose-mannose-abequose in the cytosol. Abequosyl transferase LPS O antigen biosynthesis, no gene assigned.
- H2O + UDP-2,3-bis(3-hydroxytetradecanoyl)glucosediamine -> 2 H+ + UMP + 2,3-Bis(3-hydroxytetradecanoyl)-beta-D-glucosediamine 1-phosphate in the cytosol. UDP-N-2,N-3-di-(3-hydroxyacyl)glucosediamine pyrophosphatase, no gene assigned.
- H2O + UDP-3-O-(3-hydroxytetradecanoyl)-N-acetylglucosamine -> Acetate + UDP-3-O-(3-hydroxytetradecanoyl)-D-glucosamine in the cytosol. UDP-3-O-acetylglucosamine deacetylase (EC 3.5.1.108), encoded by WP_015274994.1.
- (R)-3-Hydroxytetradecanoyl-[acyl-carrier protein] + UDP-3-O-(3-hydroxytetradecanoyl)-D-glucosamine -> Acyl carrier protein + H+ + UDP-2,3-bis(3-hydroxytetradecanoyl)glucosamine in the cytosol. UDP-3-O-(3-hydroxymyristoyl)glucosamine acyltransferase (EC 2.3.1.191), encoded by WP_014936734.1.
- 2,3-Bis(3-hydroxytetradecanoyl)-beta-D-glucosaminyl 1-phosphate + UDP-2,3-bis(3-hydroxytetradecanoyl)glucosamine -> H+ + Lipid A Disaccharide + UDP in the cytosol. Lipid A disaccaride synthase (EC 2.4.1.182), encoded by WP_015274925.1.
- ATP + Lipid A Disaccharide -> ADP + H+ + 2,3,2'3'-Tetrakis(beta-hydroxymyristoyl)-D-glucosaminyl-1,6-beta-D-glucosamine 1,4'-bisphosphate in the cytosol. Tetraacyldisaccharide 4'kinase (EC 2.7.1.130), no gene assigned.
- H2O + UDP-2,3-bis(3-hydroxytetradecanoyl)glucosamine -> 2 H+ + 2,3-Bis(3-hydroxytetradecanoyl)-beta-D-glucosaminyl 1-phosphate + UMP in the cytosol. UDP-sugar hydrolase (EC 3.6.1.54), no gene assigned.
- KDO(2)-lipid IV(A) with laurate + Myristoyl-ACP (n-C14:0ACP) -> Acyl carrier protein + KDO(2)-lipid (A) in the cytosol. Endotoxin Synthesis (myristoyl transferase) (EC 2.3.1.243), no gene assigned.
- ATP [cytosol] + H2O [cytosol] + KDO(2)-lipid (A) [cytosol] -> ADP [cytosol] + H+ [cytosol] + Phosphate [cytosol] + KDO(2)-lipid (A) [periplasm]. Lipid A transport via ABC system (periplasm), encoded by WP_014935930.1 or WP_015274756.1.
- KDO(2)-lipid (A) [periplasm] -> KDO(2)-lipid (A) [extracellular space]. Lipid A transport via vector (periplasm to extracellular), no gene assigned.
- Sedoheptulose 7-phosphate -> D-Glycero-D-manno-heptose 7-phosphate in the cytosol. Sedoheptulose 7-phosphate isomerase (EC 5.3.1.28), encoded by WP_015274046.1.
- ATP + D-Glycero-D-manno-heptose 7-phosphate -> ADP + D-Glycero-D-manno-heptose 1,7-bisphosphate + H+ in the cytosol. D-glycero-D-manno-heptose 7-phosphate kinase, encoded by WP_013243830.1.
- D-Glycero-D-manno-heptose 1,7-bisphosphate + H2O -> D-Glycero-D-manno-heptose 1-phosphate + Phosphate in the cytosol. D-glycero-D-manno-heptose 1,7-bisphosphate phosphatase, encoded by WP_015274859.1.
- ATP + D-Glycero-D-manno-heptose 1-phosphate + H+ -> ADP-D-glycero-D-manno-heptose + Diphosphate in the cytosol. D-glycero-D-manno-hepose 1-phosphate adenyltransferase (EC 2.7.7.70), encoded by WP_013243830.1.
- ADP-D-glycero-D-manno-heptose -> ADP-L-glycero-D-manno-heptose in the cytosol. ADP-D-glycero-D-manno-heptose epimerase (EC 5.1.3.20), encoded by WP_014935908.1.
- NAD+ + UDP-N-acetyl-D-glucosamine <-> H+ + NADH + UDP-2-acetamido-2-deoxy-alpha-D-ribo-hexopyranos-3-ulose in the cytosol. UDP-N-acetylglucosamine 3-dehydrogenase, NAD-dependent, encoded by WP_015274436.1.
- L-Glutamate + UDP-2-acetamido-2-deoxy-alpha-D-ribo-hexopyranos-3-ulose <-> 2-Oxoglutarate + UDP-2-N-acetylglucose-2,3-diamine in the cytosol. UDP-2-acetamido-2-deoxy-alpha-D-ribo-hexopyranos-3-ulose 3-aminotransferase, encoded by WP_013244345.1.
- L-Glutamate + UDP-4-keto-pyranose <-> 2-Oxoglutarate + Uridine 5''-diphospho-{beta}-4-deoxy-4-amino-L-arabinose in the cytosol. UDP-4''-ketopentose:UDP-4-amino-4-deoxy-L-arabinose aminotransferase (EC 2.6.1.87), encoded by WP_014932706.1 or WP_015275001.1.
- NAD+ + UDP-D-glucuronate -> CO2 + NADH + UDP-4-keto-pyranose in the cytosol. UDP-glucuronate C-4'' decarboxylase (EC 1.1.1.305), no gene assigned.
- Undecaprenyl phosphate-4-amino-4-deoxy-L-arabinose [cytosol] -> Undecaprenyl phosphate-4-amino-4-deoxy-L-arabinose [periplasm]. Transport (cytoplasm to periplasm), no gene assigned.

Genes: WP_014935908.1, WP_015274894.1, WP_014935930.1, WP_013243830.1, WP_015274859.1, WP_013243899.1, WP_015274153.1, WP_015274756.1, WP_015274925.1, WP_015274972.1, WP_015274046.1, WP_014936734.1, WP_015274436.1, WP_013244345.1, WP_015274924.1, WP_013243488.1, WP_014932706.1, WP_015275001.1, WP_015274994.1

Subsystem: Lipopolysaccharide Biosynthesis / Recycling